KBase model GCF_001432245.1: Peptidoglycan biosynthesis
Organism: Staphylococcus equorum
7 reactions and 4 genes.
The model file names no subsystems; reactions are grouped by the subsystem or pathway that their identifiers have in BiGG, VMH, KEGG or MetaCyc, so a group may be only a fragment of its pathway.

1. Undecaprenyl-diphosphate phosphohydrolase, EC 3.6.1.27
   H2O + Bactoprenyl diphosphate → Phosphate + 2 H+ + Undecaprenylphosphate  (cytosol)
   Genes: SE1039_RS02590

2. UDPMurAc(oyl-L-Ala-D-gamma-Glu-L-Lys-D-Ala-D-Ala):undecaprenyl-phosphate phospho-N-acetylmuramoyl-pentapeptide-transferase, EC 2.7.8.13
   Undecaprenylphosphate + UDPMurAc(oyl-L-Ala-D-gamma-Glu-L-Lys-D-Ala-D-Ala) ⇌ UMP + MurAc(oyl-L-Ala-D-gamma-Glu-L-Lys-D-Ala-D-Ala)-diphospho- undecaprenol  (cytosol)
   Genes: SE1039_RS04615

3. UDP-N-acetylmuramoyl-L-alanyl-gamma-D-glutamyl-meso-2,6-diaminopimeloyl-D-alanyl-D-alanine:undecaprenyl-phosphate phospho-N-acetylmuramoyl-pentapeptide-transferase, EC 2.7.8.13
   Undecaprenylphosphate + UDP-N-acetylmuramoyl-L-alanyl-D-glutamyl-6-carboxy-L-lysyl-D-alanyl- D-alanine ⇌ UMP + Undecaprenyl-diphospho-N-acetylmuramoyl-L-alanyl-D-glutamyl-meso-2-6-diaminopimeloyl-D-alanyl-D-alanine  (cytosol)
   Genes: SE1039_RS04615

4. UDP-N-acetyl-D-glucosamine:undecaprenyl-diphospho-N-acetylmuramoyl-L-alanyl-gamma-D-glutamyl-meso-2,6-diaminopimeloyl-D-alanyl-D-alanine 4-beta-N-acetylglucosaminlytransferase, EC 2.4.1.227
   UDP-N-acetylglucosamine + Undecaprenyl-diphospho-N-acetylmuramoyl-L-alanyl-D-glutamyl-meso-2-6-diaminopimeloyl-D-alanyl-D-alanine ⇌ UDP + Undecaprenyl-diphospho-N-acetylmuramoyl--N-acetylglucosamine-L-ala-D-glu-meso-2-6-diaminopimeloyl-D-ala-D-ala  (cytosol)
   Genes: SE1039_RS06305

5. Undecaprenyl-diphospho-N-acetylmuramoyl-(N-acetylglucosamine)-, EC 6.3.1.2
   ATP + NH3 + Undecaprenyl-diphospho-N-acetylmuramoyl--N-acetylglucosamine-L-ala-D-glu-meso-2-6-diaminopimeloyl-D-ala-D-ala → ADP + Phosphate + H+ + Undecaprenyl-diphospho-N-acetylmuramoyl-(N-acetylglucosamine)-L-alanyl-D-glutaminyl-meso-2,6-diaminopimeloyl-D-alanyl-D-alanine  (cytosol)
   Genes: SE1039_RS05665

6. UDP-N-acetyl-D-glucosamine:N-acetyl-alpha-D-muramyl(oyl-L-Ala-gamma-D-Glu-L-Lys-D-Ala-D-Ala)-diphosphoundecaprenol 4-beta-N-acetylglucosaminlytransferase, EC 2.4.1.227
   UDP-N-acetylglucosamine + MurAc(oyl-L-Ala-D-gamma-Glu-L-Lys-D-Ala-D-Ala)-diphospho- undecaprenol ⇌ UDP + Undecaprenyl-diphospho-N-acetylmuramoyl-(N-acetylglucosamine)-L-alanyl-gamma-D-glutamyl-L-lysyl-D-alanyl-D-alanine  (cytosol)
   Genes: SE1039_RS06305

7. Undecaprenyl-diphospho-N-acetylmuramoyl-(N-acetylglucosamine)-L-alanyl-gamma-D-glutamyl-L-lysyl-D-alanyl-D-alanine:ammonia ligase (ADP-forming), EC 6.3.5.-
   ATP + NH3 + Undecaprenyl-diphospho-N-acetylmuramoyl-(N-acetylglucosamine)-L-alanyl-gamma-D-glutamyl-L-lysyl-D-alanyl-D-alanine → ADP + Phosphate + H+ + Undecaprenyl-diphospho-N-acetylmuramoyl-(N-acetylglucosamine)-L-alanyl-D-isoglutaminyl-L-lysyl-D-alanyl-D-alanine  (cytosol)
   Genes: SE1039_RS05665

Genes: SE1039_RS06305, SE1039_RS04615, SE1039_RS05665, SE1039_RS02590